Methionine and cysteine metabolism in Escherichia coli PA11
Subsystem of AGORA2 Escherichia coli PA11, a genome-scale metabolic model of Escherichia coli PA11, version 2.01. It holds 20 reactions and 22 genes.

1. Methyltransferase, EC 2.1.1.-
   5 Methyltetrahydropteroyltri L glutamate + S-Adenosyl-L-homocysteine + H+ <-> S-Adenosyl-L-methionine + Tetrahydropteroyltri L glutamate  (cytosol)
   Genes: BB94_RS02645

2. S-adenosylhomocysteine nucleosidase reversible, EC 3.2.2.9
   S-Adenosyl-L-homocysteine + H2O <-> Adenine + S-Ribosyl-L-homocysteine  (cytosol)
   Genes: BB94_RS22045 and BB94_RS22045

3. S-ribosylhomocysteine cleavage enzyme, EC 4.4.1.21
   S-Ribosyl-L-homocysteine -> 4,5-dihydroxy-2,3-pentanedione + L-homocysteine  (cytosol)
   Genes: BB94_RS08415

4. Cystathionine Beta-Synthase, EC 4.2.1.22
   L-homocysteine + L-serine -> L-cystathionine + H2O  (cytosol)
   Genes: 1051349.3.3073_5.peg or 1051349.3.3080_7.peg

5. cystathionine b-lyase, EC 4.4.1.8
   L-cystathionine + H2O -> L-homocysteine + Ammonium + Pyruvate  (cytosol)
   Genes: BB94_RS06840

6. Methionine Synthase, EC 2.1.1.13
   5-Methyltetrahydrofolate + L-homocysteine -> H+ + L-methionine + 5,6,7,8-Tetrahydrofolate  (cytosol)
   Genes: 1051349.3.4801.peg

7. Methionine Adenosyltransferase, EC 2.5.1.6
   ATP + H2O + L-methionine -> S-Adenosyl-L-methionine + phosphate + Diphosphate  (cytosol)
   Genes: BB94_RS07150

8. L-methionine-S-oxide reductase, reversible, EC 1.8.4.13, 1.8.4.14
   L-Methionine Sulfoxide + Reduced thioredoxin <-> H2O + L-methionine + Oxidized thioredoxin  (cytosol)
   Genes: BB94_RS00660

9. cysteine synthase (Thiosulfate), EC 2.5.1.47
   O-Acetyl-L-serine + Reduced thioredoxin + thiosulfate(2-) <-> Acetate + L-cysteine + H+ + Sulfite + Oxidized thioredoxin  (cytosol)
   Genes: BB94_RS09625

10. Cysteine Desulfhydrase, EC 4.4.1.1
   L-cysteine + H2O -> Hydrogen sulfide + Ammonium + Pyruvate  (cytosol)
   Genes: BB94_RS06840

11. cysteine synthase, EC 2.5.1.47
   O-Acetyl-L-serine + Hydrogen sulfide -> Acetate + L-cysteine + H+  (cytosol)
   Genes: 1051349.3.3073_5.peg or 1051349.3.3080_7.peg

12. O-Acetyl-L-homoserine succinate-lyase (adding cysteine), EC 2.5.1.48
   O-Acetyl-L-homoserine + L-cysteine -> Acetate + L-cystathionine + H+  (cytosol)
   Genes: 1051349.3.4728.peg

13. O-succinylhomoserine lyase reversible, EC 4.2.99.9
   L-cysteine + O-Succinyl-L-homoserine <-> L-cystathionine + H+ + Succinate  (cytosol)
   Genes: BB94_RS02075

14. O-succinylhomoserine lyase (elimination), reversible, EC 4.2.99.9
   H2O + O-Succinyl-L-homoserine <-> 2-Oxobutanoate + H+ + Ammonium + Succinate  (cytosol)
   Genes: BB94_RS02075

15. 5 methyltetrahydropteroyltriglutamate homocysteine S methyltransferase, EC 2.1.1.14
   5 Methyltetrahydropteroyltri L glutamate + L-homocysteine -> L-methionine + Tetrahydropteroyltri L glutamate  (cytosol)
   Genes: 1051349.3.4603_18.peg

16. homoserine O-succinyltransferase, EC 2.3.1.46
   L-homoserine + Succinyl-CoA -> CoA + O-Succinyl-L-homoserine  (cytosol)
   Genes: 1051349.3.4795.peg

17. RE3009C
   Phosphoadenosine phosphosulfate + Reduced thioredoxin -> 2 H+ + adenosine 3,5-bismonophosphate(4-) + Sulfite + Oxidized thioredoxin  (cytosol)
   Genes: unknown gene and BB94_RS08060

18. Serine acetyltransferase (EC 2.3.1.30)
   Acetyl-CoA + L-serine -> O-Acetyl-L-serine + CoA  (cytosol)
   Genes: 1051349.3.2438_1.peg or 1051349.3.4342_1.peg or 1051349.3.532_4.peg

19. 2-keto-4-methylthiobutyrate transamination, EC 2.6.1.5, 2.6.1.57
   2-keto-4-methylthiobutyrate + L-glutamate -> 2-Oxoglutarate + L-methionine  (cytosol)
   Genes: BB94_RS19845

20. L-Serine Ammonia-Lyase Ec:4.3.1.17
   L-serine -> Ammonium + Pyruvate  (cytosol)
   Genes: (BB94_RS06340 or BB94_RS13120 or BB94_RS07870) and (BB94_RS06340 or BB94_RS13120 or BB94_RS07870)